Nucleotide metabolism - Planococcus faecalis
KEGG pathway pfae01232
Organism: Planococcus faecalis (Prokaryotes > Bacteria > Bacilli > Planococcus)
The steps and any description are KEGG's general ones. This genome's genes are matched to them by orthology.
Class: Pathway map

## Deoxyribonucleotide biosynthesis, ADP/GDP/CDP/UDP => dATP/dGTP/dCTP/dUTP (module M00053, complete in this genome)
(1) ADP => dADP. dADP + Thioredoxin disulfide + H2O <=> Thioredoxin + ADP (R02017, EC 1.17.4.1). Catalysed by ribonucleoside-diphosphate reductase alpha chain: AJGP001_07910, AJGP001_16525; ribonucleoside-diphosphate reductase beta chain: AJGP001_16520.
(2) dADP <=> dATP. ATP + dADP <=> ADP + dATP (R01137, EC 2.7.4.6). Catalysed by nucleoside-diphosphate kinase: AJGP001_10365.
(3) New starting compound: GDP => dGDP. dGDP + Thioredoxin disulfide + H2O <=> GDP + Thioredoxin (R02019, EC 1.17.4.1). Catalysed by ribonucleoside-diphosphate reductase alpha chain: AJGP001_07910, AJGP001_16525; ribonucleoside-diphosphate reductase beta chain: AJGP001_16520.
(4) dGDP <=> dGTP. ATP + dGDP <=> ADP + dGTP (R01857, EC 2.7.4.6). Catalysed by nucleoside-diphosphate kinase: AJGP001_10365.
(5) New starting compound: CDP => dCDP. dCDP + Thioredoxin disulfide + H2O <=> Thioredoxin + CDP (R02024, EC 1.17.4.1). Catalysed by ribonucleoside-diphosphate reductase alpha chain: AJGP001_07910, AJGP001_16525; ribonucleoside-diphosphate reductase beta chain: AJGP001_16520.
(6) dCDP <=> dCTP. ATP + dCDP <=> ADP + dCTP (R02326, EC 2.7.4.6). Catalysed by nucleoside-diphosphate kinase: AJGP001_10365.
(7) New starting compound: UDP <=> dUDP. dUDP + Thioredoxin disulfide + H2O <=> Thioredoxin + UDP (R02018, EC 1.17.4.1). Catalysed by ribonucleoside-diphosphate reductase alpha chain: AJGP001_07910, AJGP001_16525; ribonucleoside-diphosphate reductase beta chain: AJGP001_16520.
(8) dUDP <=> dUTP. ATP + dUDP <=> ADP + dUTP (R02331, EC 2.7.4.6). Catalysed by nucleoside-diphosphate kinase: AJGP001_10365.

## Guanine ribonucleotide biosynthesis, IMP => GDP,GTP (module M00050, complete in this genome)
(1) IMP => Xanthosine 5'-phosphate. IMP + NAD+ + H2O <=> Xanthosine 5'-phosphate + NADH + H+ (R01130, EC 1.1.1.205). Catalysed by IMP dehydrogenase: AJGP001_00055.
(2) Xanthosine 5'-phosphate => GMP. ATP + Xanthosine 5'-phosphate + Ammonia <=> AMP + Diphosphate + GMP (R01230, EC 6.3.5.2). Catalysed by GMP synthase (glutamine-hydrolysing): AJGP001_04555. Alternatively: ATP + Xanthosine 5'-phosphate + L-Glutamine + H2O <=> AMP + Diphosphate + GMP + L-Glutamate (R01231, EC 6.3.5.2). Catalysed by GMP synthase (glutamine-hydrolysing): AJGP001_04555.
(3) GMP <=> GDP. ATP + GMP <=> ADP + GDP (R00332, EC 2.7.4.8). Catalysed by guanylate kinase: AJGP001_11540.
(4) GDP <=> GTP. ATP + GDP <=> ADP + GTP (R00330, EC 2.7.4.6). Catalysed by nucleoside-diphosphate kinase: AJGP001_10365.

## Pyrimidine ribonucleotide biosynthesis, UMP => UDP/UTP,CDP/CTP (module M00052, complete in this genome)
(1) UMP <=> UDP. ATP + UMP <=> ADP + UDP (R00158, EC 2.7.4.22). Catalysed by uridylate kinase: AJGP001_11305.
(2) UDP <=> UTP. ATP + UDP <=> ADP + UTP (R00156, EC 2.7.4.6). Catalysed by nucleoside-diphosphate kinase: AJGP001_10365.
(3) UTP => CTP. ATP + UTP + Ammonia <=> ADP + Orthophosphate + CTP (R00571, EC 6.3.4.2). Catalysed by CTP synthase: AJGP001_14025. Alternatively: ATP + UTP + L-Glutamine + H2O <=> ADP + Orthophosphate + CTP + L-Glutamate (R00573, EC 6.3.4.2). Catalysed by CTP synthase: AJGP001_14025.
(4) CTP <=> CDP. ATP + CDP <=> ADP + CTP (R00570, EC 2.7.4.6). Catalysed by nucleoside-diphosphate kinase: AJGP001_10365.

## Adenine ribonucleotide biosynthesis, IMP => ADP,ATP (module M00049, complete in this genome)
(1) IMP => N6-(1,2-Dicarboxyethyl)-AMP. GTP + IMP + L-Aspartate <=> GDP + Orthophosphate + N6-(1,2-Dicarboxyethyl)-AMP (R01135, EC 6.3.4.4). Catalysed by adenylosuccinate synthase: AJGP001_17235.
(2) N6-(1,2-Dicarboxyethyl)-AMP => AMP. N6-(1,2-Dicarboxyethyl)-AMP <=> Fumarate + AMP (R01083, EC 4.3.2.2). Catalysed by adenylosuccinate lyase: AJGP001_04610.
(3) AMP <=> ADP. ATP + AMP <=> 2 ADP (R00127, EC 2.7.4.3). Catalysed by adenylate kinase: AJGP001_00780.
(4) ADP <=> ATP. ATP + NDP <=> ADP + Nucleoside triphosphate (R00331, EC 2.7.4.6). Catalysed by nucleoside-diphosphate kinase: AJGP001_10365.

## Pyrimidine deoxyribonucleotide biosynthesis, UDP => dTTP (module M00938, partly present)
(1) UDP <=> dUDP. Reaction R02018 (AJGP001_07910, AJGP001_16525, AJGP001_16520), as in step 7 of module M00053.
(2) dUDP <=> dUTP. Reaction R02331 (AJGP001_10365), as in step 8 of module M00053.
(3) dUTP => dUMP. Reaction R02100. No gene is listed for this step.
(4) dUMP => dTMP. dUMP + 5,10-Methylenetetrahydrofolate <=> Dihydrofolate + dTMP (R02101, EC 2.1.1.45). Catalysed by thymidylate synthase: AJGP001_09315.
(5) dTMP => dTDP. ATP + dTMP <=> ADP + dTDP (R02094, EC 2.7.4.9). Catalysed by dTMP kinase: AJGP001_00165.
(6) dTDP <=> dTTP. ATP + dTDP <=> ADP + dTTP (R02093, EC 2.7.4.6). Catalysed by nucleoside-diphosphate kinase: AJGP001_10365.

## Adenine ribonucleotide degradation, AMP => Urate (module M00958, partly present)
(1) AMP => IMP. Reaction R00181. No gene is listed for this step.
(2) IMP => Inosine. IMP + H2O <=> Inosine + Orthophosphate (R01126, EC 3.1.3.5). Catalysed by 5'-nucleotidase: AJGP001_05790.
(3) From the substrate of step 1: AMP => Adenosine. AMP + H2O <=> Adenosine + Orthophosphate (R00183, EC 3.1.3.5). Catalysed by 5'-nucleotidase: AJGP001_05790.
(4) Adenosine => Inosine. Adenosine + H2O <=> Inosine + Ammonia (R01560, EC 3.5.4.4). Catalysed by purine-nucleoside/S-methyl-5'-thioadenosine phosphorylase / adenosine deaminase: AJGP001_08910.
(5) Inosine <=> Hypoxanthine. Inosine + Orthophosphate <=> Hypoxanthine + alpha-D-Ribose 1-phosphate (R01863, EC 2.4.2.1). Catalysed by purine-nucleoside phosphorylase: AJGP001_09270, AJGP001_09610; purine-nucleoside/S-methyl-5'-thioadenosine phosphorylase / adenosine deaminase: AJGP001_08910.
(6) Hypoxanthine => Xanthine. Reaction R01768 or R01769. No gene is listed for this step.
(7) Xanthine => Urate. Reaction R02103 or R02107. No gene is listed for this step.

## Guanine ribonucleotide degradation, GMP => Urate (module M00959, partly present)
(1) GMP => Guanosine. GMP + H2O <=> Guanosine + Orthophosphate (R01227, EC 3.1.3.5). Catalysed by 5'-nucleotidase: AJGP001_05790.
(2) Guanosine <=> Guanine. Guanosine + Orthophosphate <=> Guanine + alpha-D-Ribose 1-phosphate (R02147, EC 2.4.2.1). Catalysed by purine-nucleoside phosphorylase: AJGP001_09270, AJGP001_09610; purine-nucleoside/S-methyl-5'-thioadenosine phosphorylase / adenosine deaminase: AJGP001_08910.
(3) Guanine => Xanthine. Guanine + H2O <=> Xanthine + Ammonia (R01676, EC 3.5.4.3). Catalysed by guanine deaminase: AJGP001_09615.
(4) Xanthine => Urate. Reaction R02103 or R02107. No gene is listed for this step.

## Further reactions
  Adenine <=> AMP. AMP + Diphosphate <=> Adenine + 5-Phospho-alpha-D-ribose 1-diphosphate (R00190, EC 2.4.2.7). Catalysed by adenine phosphoribosyltransferase: AJGP001_07340.
  Adenine => Hypoxanthine. Adenine + H2O <=> Hypoxanthine + Ammonia (R01244, EC 3.5.4.2). Catalysed by adenine deaminase: AJGP001_04665.
  Hypoxanthine => IMP. IMP + Diphosphate <=> Hypoxanthine + 5-Phospho-alpha-D-ribose 1-diphosphate (R01132, EC 2.4.2.8). Catalysed by hypoxanthine phosphoribosyltransferase: AJGP001_00335.
  GMP => IMP. IMP + Ammonia + NADP+ <=> GMP + NADPH + H+ (R01134, EC 1.7.1.7). Catalysed by GMP reductase: AJGP001_08845.
  Deoxyguanosine => dGMP. ATP + Deoxyguanosine <=> ADP + dGMP (R01967, EC 2.7.1.113). Catalysed by deoxyguanosine kinase: AJGP001_00100.
  dGMP => Deoxyguanosine. dGMP + H2O <=> Deoxyguanosine + Orthophosphate (R01968, EC 3.1.3.5). Catalysed by 5'-nucleotidase: AJGP001_05790.
  Deoxyguanosine <=> Guanine. Deoxyguanosine + Orthophosphate <=> Guanine + 2-Deoxy-D-ribose 1-phosphate (R01969, EC 2.4.2.1). Catalysed by purine-nucleoside phosphorylase: AJGP001_09270, AJGP001_09610.
  Guanine => GMP. GMP + Diphosphate <=> Guanine + 5-Phospho-alpha-D-ribose 1-diphosphate (R01229, EC 2.4.2.22, 2.4.2.8). Catalysed by hypoxanthine phosphoribosyltransferase: AJGP001_00335; xanthine phosphoribosyltransferase: AJGP001_01660.
  dGMP <=> dGDP. ATP + dGMP <=> ADP + dGDP (R02090, EC 2.7.4.8). Catalysed by guanylate kinase: AJGP001_11540.
  Uracil => UMP. UMP + Diphosphate <=> Uracil + 5-Phospho-alpha-D-ribose 1-diphosphate (R00966, EC 2.4.2.9). Catalysed by uracil phosphoribosyltransferase: AJGP001_13935; pyrimidine operon attenuation protein / uracil phosphoribosyltransferase: AJGP001_11635.
  UMP => Uridine. UMP + H2O <=> Uridine + Orthophosphate (R00963, EC 3.1.3.5). Catalysed by 5'-nucleotidase: AJGP001_05790.
  Uridine => UMP. ATP + Uridine <=> ADP + UMP (R00964, EC 2.7.1.48). Catalysed by uridine kinase: AJGP001_07450.
  Uridine => UMP. GTP + Uridine <=> GDP + UMP (R00968, EC 2.7.1.48). Catalysed by uridine kinase: AJGP001_07450.
  Uridine <=> Uracil. Uridine + Orthophosphate <=> Uracil + alpha-D-Ribose 1-phosphate (R01876, EC 2.4.2.2). Catalysed by pyrimidine-nucleoside phosphorylase: deoA (AJGP001_10555).
  CMP => Cytidine. CMP + H2O <=> Cytidine + Orthophosphate (R00511, EC 3.1.3.5). Catalysed by 5'-nucleotidase: AJGP001_05790.
  Cytidine => CMP. ATP + Cytidine <=> ADP + CMP (R00513, EC 2.7.1.48). Catalysed by uridine kinase: AJGP001_07450.
  CMP <=> CDP. ATP + CMP <=> ADP + CDP (R00512, EC 2.7.4.25). Catalysed by CMP/dCMP kinase: AJGP001_10435.
  Cytidine => CMP. GTP + Cytidine <=> GDP + CMP (R00517, EC 2.7.1.48). Catalysed by uridine kinase: AJGP001_07450.
  Cytidine => Uridine. Cytidine + H2O <=> Uridine + Ammonia (R01878, EC 3.5.4.5). Catalysed by cytidine deaminase: AJGP001_07635.
  Cytidine <=> Cytosine. Cytidine + Orthophosphate <=> Cytosine + alpha-D-Ribose 1-phosphate (R02296, EC 2.4.2.2). Catalysed by pyrimidine-nucleoside phosphorylase: deoA.
  dCMP => dUMP. dCMP + H2O <=> dUMP + Ammonia (R01663, EC 3.5.4.12). Catalysed by dCMP deaminase: AJGP001_07525.
  dUMP => dUDP. ATP + dUMP <=> ADP + dUDP (R02098, EC 2.7.4.9). Catalysed by dTMP kinase: AJGP001_00165.
  dUMP => Deoxyuridine. dUMP + H2O <=> Deoxyuridine + Orthophosphate (R02102, EC 3.1.3.5). Catalysed by 5'-nucleotidase: AJGP001_05790.
  Deoxyuridine => dUMP. ATP + Deoxyuridine <=> ADP + dUMP (R02099, EC 2.7.1.21). Catalysed by thymidine kinase: AJGP001_13980.
  dCMP => Deoxycytidine. dCMP + H2O <=> Deoxycytidine + Orthophosphate (R01664, EC 3.1.3.5). Catalysed by 5'-nucleotidase: AJGP001_05790.
  Deoxycytidine => dCMP. ATP + Deoxycytidine <=> ADP + dCMP (R01666, EC 2.7.1.74). Catalysed by deoxyadenosine/deoxycytidine kinase: AJGP001_00105.
  dCMP <=> dCDP. ATP + dCMP <=> ADP + dCDP (R01665, EC 2.7.4.25). Catalysed by CMP/dCMP kinase: AJGP001_10435.
  Deoxycytidine => Deoxyuridine. Deoxycytidine + H2O <=> Deoxyuridine + Ammonia (R02485, EC 3.5.4.5). Catalysed by cytidine deaminase: AJGP001_07635.
  dCTP => dUTP. dCTP + H2O <=> dUTP + Ammonia (R02325, EC 3.5.4.13). Catalysed by dCTP deaminase: AJGP001_06875, AJGP001_06880.
  dTMP => Thymidine. dTMP + H2O <=> Thymidine + Orthophosphate (R01569, EC 3.1.3.5). Catalysed by 5'-nucleotidase: AJGP001_05790.
  Thymidine => dTMP. ATP + Thymidine <=> ADP + dTMP (R01567, EC 2.7.1.21). Catalysed by thymidine kinase: AJGP001_13980.
  Thymidine <=> Thymine. Thymidine + Orthophosphate <=> Thymine + 2-Deoxy-D-ribose 1-phosphate (R01570, EC 2.4.2.2). Catalysed by pyrimidine-nucleoside phosphorylase: deoA.
  dTTP => dTMP. dTTP + H2O <=> dTMP + Diphosphate (R11323, EC 3.6.1.-). Catalysed by nucleoside triphosphate pyrophosphatase: AJGP001_07205.
  Adenosine <=> Adenine. Adenosine + Orthophosphate <=> Adenine + alpha-D-Ribose 1-phosphate (R01561, EC 2.4.2.1). Catalysed by purine-nucleoside phosphorylase: AJGP001_09270, AJGP001_09610; purine-nucleoside/S-methyl-5'-thioadenosine phosphorylase / adenosine deaminase: AJGP001_08910.
  Xanthine => Xanthosine 5'-phosphate. Xanthosine 5'-phosphate + Diphosphate <=> Xanthine + 5-Phospho-alpha-D-ribose 1-diphosphate (R02142, EC 2.4.2.22, 2.4.2.8). Catalysed by hypoxanthine phosphoribosyltransferase: AJGP001_00335; xanthine phosphoribosyltransferase: AJGP001_01660.
  Xanthosine 5'-phosphate => Xanthosine. Xanthosine 5'-phosphate + H2O <=> Xanthosine + Orthophosphate (R02719, EC 3.1.3.5). Catalysed by 5'-nucleotidase: AJGP001_05790.
  Xanthosine <=> Xanthine. Xanthosine + Orthophosphate <=> Xanthine + alpha-D-Ribose 1-phosphate (R02297, EC 2.4.2.1). Catalysed by purine-nucleoside phosphorylase: AJGP001_09270, AJGP001_09610.
  UTP => UMP. UTP + H2O <=> UMP + Diphosphate (R00662, EC 3.6.1.-). Catalysed by nucleoside triphosphate pyrophosphatase: AJGP001_07205.
  CTP => CMP. CTP + H2O <=> CMP + Diphosphate (R00515, EC 3.6.1.-). Catalysed by nucleoside triphosphate pyrophosphatase: AJGP001_07205.
  XTP => Xanthosine 5'-phosphate. XTP + H2O <=> Xanthosine 5'-phosphate + Diphosphate (R02720, EC 3.6.1.66). Catalysed by XTP/dITP diphosphohydrolase: AJGP001_07040.
  dIDP <=> dITP. ATP + dIDP <=> ADP + dITP (R03530, EC 2.7.4.6). Catalysed by nucleoside-diphosphate kinase: AJGP001_10365.
  dITP => 2'-Deoxyinosine 5'-phosphate. dITP + H2O <=> 2'-Deoxyinosine 5'-phosphate + Diphosphate (R03531, EC 3.6.1.66). Catalysed by XTP/dITP diphosphohydrolase: AJGP001_07040.
  2'-Deoxyinosine 5'-phosphate => Deoxyinosine. 2'-Deoxyinosine 5'-phosphate + H2O <=> Deoxyinosine + Orthophosphate (R12958, EC 3.1.3.5). Catalysed by 5'-nucleotidase: AJGP001_05790.
  Deoxyinosine <=> Hypoxanthine. Deoxyinosine + Orthophosphate <=> Hypoxanthine + 2-Deoxy-D-ribose 1-phosphate (R02748, EC 2.4.2.1). Catalysed by purine-nucleoside phosphorylase: AJGP001_09270, AJGP001_09610.
  XTP => XDP. XTP + H2O <=> XDP + Orthophosphate (R12589, EC 3.6.1.73). Catalysed by inosine/xanthosine triphosphatase: yjjX (AJGP001_06470).
  ITP => IDP. ITP + H2O <=> IDP + Orthophosphate (R00719, EC 3.6.1.73). Catalysed by inosine/xanthosine triphosphatase: yjjX.
  IDP <=> ITP. ATP + IDP <=> ADP + ITP (R00722, EC 2.7.4.6). Catalysed by nucleoside-diphosphate kinase: AJGP001_10365.
  dAMP <=> dADP. ATP + dAMP <=> ADP + dADP (R01547, EC 2.7.4.3). Catalysed by adenylate kinase: AJGP001_00780.
  dAMP => Deoxyadenosine. dAMP + H2O <=> Deoxyadenosine + Orthophosphate (R02088, EC 3.1.3.5). Catalysed by 5'-nucleotidase: AJGP001_05790.
  Deoxyadenosine => dAMP. ATP + Deoxyadenosine <=> ADP + dAMP (R02089, EC 2.7.1.76). Catalysed by deoxyadenosine/deoxycytidine kinase: AJGP001_00105.
  Deoxyadenosine <=> Adenine. Deoxyadenosine + Orthophosphate <=> Adenine + 2-Deoxy-D-ribose 1-phosphate (R02557, EC 2.4.2.1). Catalysed by purine-nucleoside phosphorylase: AJGP001_09270, AJGP001_09610.

## Modules complete in this genome
  Adenine ribonucleotide biosynthesis, IMP => ADP,ATP (M00049)
  Guanine ribonucleotide biosynthesis, IMP => GDP,GTP (M00050)
  Pyrimidine ribonucleotide biosynthesis, UMP => UDP/UTP,CDP/CTP (M00052)
  Deoxyribonucleotide biosynthesis, ADP/GDP/CDP/UDP => dATP/dGTP/dCTP/dUTP (M00053)
